EMBL GEMs Lachnoanaerobaculum saburreum DNF00896: Lipids
Organism: Lachnoanaerobaculum saburreum DNF00896
5 reactions and 2 genes.
The model file names no subsystems; reactions are grouped by the subsystem or pathway that their identifiers have in BiGG, VMH, KEGG or MetaCyc, so a group may be only a fragment of its pathway.

1. Acetyl CoA C acyltransferase  decanoyl CoA, EC 2.3.1.16
   Acetyl-CoA + Decanoyl CoA ⇌ 3-Oxododecanoyl-CoA + CoA  (cytosol)

2. Acetyl CoA C acyltransferase  dodecanoyl CoA
   Acetyl-CoA + Dodecanoyl CoA n C120CoA ⇌ 3-Oxotetradecanoyl-CoA + CoA  (cytosol)

3. Acyl CoA dehydrogenase  2 methylbutnoyl CoA, EC 1.3.99.2
   O2 + 2 2-Methylbutanoyl-CoA → 2 H2O + 2 Trans-2-Methylbut-2-enoyl-CoA  (cytosol)
   Genes: WP_060930109.1

4. Acyl CoA dehydrogenase  decanoyl CoA, EC 1.1.1, 1.3.99.3
   NAD+ + Decanoyl CoA ⇌ Trans-Dec-2-enoyl-CoA + H+ + NADH  (cytosol)
   Genes: WP_082749893.1

5. Acyl CoA dehydrogenase  dodecanoyl CoA
   NAD+ + Dodecanoyl CoA n C120CoA ⇌ H+ + NADH + Trans Dodec 2 enoyl CoA  (cytosol)
   Genes: WP_082749893.1